Proteus_mirabilis_HI4320_SEED_model (emmamglass/reconstructor): Reactions with no subsystem (part 1 of 3)
Organism: Proteus mirabilis HI4320
365 reactions and 243 genes.

1. N-Acyl-L-aspartate amidohydrolase (rxn00390_c0), EC 3.5.1.15
   H2O + N-Acyl-L-aspartate <-> L-Aspartate + Carboxylic acid  (cytosol_0)
   Genes: fig|529507.6.peg.1449

2. aminopeptidase (rxn12637_c0), EC 3.4.13.18
   H2O + gly-asp-L <-> Glycine + L-Aspartate  (cytosol_0)
   Genes: (fig|529507.6.peg.2233 or fig|529507.6.peg.961) or fig|529507.6.peg.3392 or fig|529507.6.peg.749 or fig|529507.6.peg.1174 or fig|529507.6.peg.1805 or fig|529507.6.peg.1174

3. Gly-Phe aminopeptidase (rxn12846_c0), EC 3.4.11.2
   H2O + Gly-Phe <-> Glycine + L-Phenylalanine  (cytosol_0)
   Genes: (fig|529507.6.peg.961 or fig|529507.6.peg.2233) or fig|529507.6.peg.3392 or fig|529507.6.peg.749 or fig|529507.6.peg.1174 or fig|529507.6.peg.1805 or fig|529507.6.peg.1174

4. aminopeptidase (rxn12641_c0), EC 3.4.13.18
   H2O + L-alanylglycine <-> Glycine + L-Alanine  (cytosol_0)
   Genes: (fig|529507.6.peg.961 or fig|529507.6.peg.2233) or fig|529507.6.peg.3392 or fig|529507.6.peg.749 or fig|529507.6.peg.1174 or fig|529507.6.peg.1805 or fig|529507.6.peg.1174

5. Gly-Try aminopeptidase (rxn12847_c0), EC 3.4.11.2
   H2O + Gly-Tyr <-> Glycine + L-Tyrosine  (cytosol_0)
   Genes: (fig|529507.6.peg.2233 or fig|529507.6.peg.961) or fig|529507.6.peg.3392 or fig|529507.6.peg.749 or fig|529507.6.peg.1174 or fig|529507.6.peg.1805 or fig|529507.6.peg.1174

6. aminopeptidase (rxn12646_c0), EC 3.4.13.18
   H2O + Gly-Gln <-> Glycine + L-Glutamine  (cytosol_0)
   Genes: (fig|529507.6.peg.2233 or fig|529507.6.peg.961) or fig|529507.6.peg.3392 or fig|529507.6.peg.749 or fig|529507.6.peg.1174 or fig|529507.6.peg.1805 or fig|529507.6.peg.1174

7. Gly-Cys aminopeptidase (rxn12844_c0), EC 3.4.11.2
   H2O + Gly-Cys <-> Glycine + L-Cysteine  (cytosol_0)
   Genes: (fig|529507.6.peg.2233 or fig|529507.6.peg.961) or fig|529507.6.peg.3392 or fig|529507.6.peg.749 or fig|529507.6.peg.1174 or fig|529507.6.peg.1805 or fig|529507.6.peg.1174

8. methionyl aminopeptidase (rxn12634_c0)
   H2O + gly-glu-L <-> L-Glutamate + Glycine  (cytosol_0)
   Genes: (fig|529507.6.peg.2233 or fig|529507.6.peg.961) or fig|529507.6.peg.3392 or fig|529507.6.peg.749 or fig|529507.6.peg.1174 or fig|529507.6.peg.1805 or fig|529507.6.peg.1174

9. 10-Formyltetrahydrofolate:L-glutamate ligase (ADP-forming) (rxn01210_c0), EC 6.3.2.12, 6.3.2.17
   ATP + L-Glutamate + 10-Formyltetrahydrofolate -> ADP + Phosphate + H+ + 10-Formyl-THF-L-glutamate  (cytosol_0)
   Genes: fig|529507.6.peg.1736 and fig|529507.6.peg.1736

10. methionyl aminopeptidase (rxn12640_c0)
   H2O + ala-L-glu-L <-> L-Glutamate + L-Alanine  (cytosol_0)
   Genes: (fig|529507.6.peg.961 or fig|529507.6.peg.2233) or fig|529507.6.peg.3392 or fig|529507.6.peg.749 or fig|529507.6.peg.1174 or fig|529507.6.peg.1805 or fig|529507.6.peg.1174

11. 4-Hydroxy-L-glutamate:2-oxoglutarate aminotransferase (rxn02339_c0), EC 2.6.1.23
   2-Oxoglutarate + 4-Hydroxy-L-glutamate <-> L-Glutamate + 4-Hydroxy-2-oxoglutarate  (cytosol_0)
   Genes: fig|529507.6.peg.745

12. gamma glutamyltranspeptidase family protein (rxn02792_c0), EC 2.3.2.2
   L-Glutamate + H+ + L-3-Cyanoalanine -> H2O + CO2 + gamma-Glutamyl-3-aminopropiononitrile  (cytosol_0)
   Genes: fig|529507.6.peg.72

13. ATP:L-glutamate 1-phosphotransferase (rxn00181_c0), EC 2.7.2.13
   ATP + L-Glutamate + H+ <-> ADP + L-Glutamyl 1-phosphate  (cytosol_0)
   Genes: fig|529507.6.peg.233

14. GramNegativeBiomass auto biomass (bio1)
   0.010648 Diisoheptadecanoylphosphatidylglycerol + 0.375389 L-Leucine + 0.184355 L-Proline + RNA transcription + 0.0195795 dATP + 0.00309647 Tetrahydrofolate + 0.200831 L-Aspartate + 0.00309647 Pyridoxal phosphate + 40.1102 ATP + 0.120677 L-Tyrosine + 0.219088 L-Glutamine + 0.0841036 CTP + 0.00309647 Heme + 0.0908319 UTP + 0.0124655 dCTP + 0.010648 phosphatidylethanolamine dioctadecanoyl + 0.00309647 10-Formyltetrahydrofolate + 0.211073 L-Threonine + 0.00309647 2-Demethylmenaquinone 8 + 0.00309647 Ca2+ + 0.00309647 NADP + 0.00309647 Mg + 0.200831 L-Asparagine + 0.0472019 L-Tryptophan + 0.00309647 Putrescine + 0.00309647 Siroheme + 0.00309647 Menaquinone 8 + 0.010648 Anteisoheptadecanoylcardiolipin (B. subtilis) + 0.010648 Dianteisoheptadecanoylphosphatidylglycerol + 0.285438 L-Lysine + 0.50987 Glycine + 0.246697 L-Arginine + 0.00309647 Mn2+ + 0.010648 Phosphatidylglycerol dioctadecanoyl + DNA replication + Protein biosynthesis + 0.241799 L-Isoleucine + 0.154519 L-Phenylalanine + 0.00309647 CoA + 0.0792636 L-Histidine + 0.00309647 S-Adenosyl-L-methionine + 0.00309647 Zn2+ + 0.00309647 FAD + 0.00309647 fe3 + 0.00309647 ACP + 0.352233 L-Valine + 0.127801 L-Methionine + 0.219088 L-Glutamate + 0.0250106 Peptidoglycan polymer (n subunits) + 0.00309647 NAD + 0.135407 GTP + 0.0250106 core oligosaccharide lipid A + 0.0195795 TTP + 0.179456 L-Serine + 0.0761465 L-Cysteine + 0.00309647 TPP + 0.00309647 Cl- + 0.00309647 Cu2+ + 0.010648 Isoheptadecanoylcardiolipin (B. subtilis) + 0.010648 Dianteisoheptadecanoylphosphatidylethanolamine + 0.00309647 Riboflavin + 0.00309647 Fe2+ + 0.00309647 Co2+ + 0.00309647 Spermidine + 0.010648 Diisoheptadecanoylphosphatidylethanolamine + 0.00309647 GSH + 0.00309647 K+ + 0.00309647 Calomide + 0.0124655 dGTP + 0.00309647 Ubiquinone-8 + 0.010648 Stearoylcardiolipin (B. subtilis) + 0.00309647 5-Methyltetrahydrofolate + 35.5403 H2O + 0.427934 L-Alanine + 0.0250106 Bactoprenyl diphosphate + 0.00309647 Sulfate -> 40 ADP + 0.484608 PPi + Biomass + 40 H+ + 0.0250106 Peptidoglycan polymer (n-1 subunits) + 0.00309647 Cobinamide + 0.00309647 apo-ACP + 0.00309647 Dimethylbenzimidazole + 39.9969 Phosphate  (cytosol_0)

15. Peptidoglycan subunit synthesis (rxn10199_c0)
   Undecaprenyl-diphospho-N-acetylmuramoyl--N-acetylglucosamine-L-ala-D-glu-meso-2-6-diaminopimeloyl-D-ala-D-ala + Peptidoglycan polymer (n-1 subunits) <-> Bactoprenyl diphosphate + Peptidoglycan polymer (n subunits)  (cytosol_0)
   Genes: fig|529507.6.peg.197 or fig|529507.6.peg.2953

16. methionyl aminopeptidase (rxn12644_c0)
   H2O + ala-L-Thr-L <-> L-Alanine + L-Threonine  (cytosol_0)
   Genes: (fig|529507.6.peg.961 or fig|529507.6.peg.2233) or fig|529507.6.peg.3392 or fig|529507.6.peg.749 or fig|529507.6.peg.1174 or fig|529507.6.peg.1805 or fig|529507.6.peg.1174

17. aminopeptidase (rxn12639_c0), EC 3.4.13.18
   H2O + Ala-Gln <-> L-Alanine + L-Glutamine  (cytosol_0)
   Genes: (fig|529507.6.peg.2233 or fig|529507.6.peg.961) or fig|529507.6.peg.3392 or fig|529507.6.peg.749 or fig|529507.6.peg.1174 or fig|529507.6.peg.1805 or fig|529507.6.peg.1174

18. aminopeptidase (rxn12633_c0), EC 3.4.13.18
   H2O + ala-L-asp-L <-> L-Alanine + L-Aspartate  (cytosol_0)
   Genes: (fig|529507.6.peg.961 or fig|529507.6.peg.2233) or fig|529507.6.peg.3392 or fig|529507.6.peg.749 or fig|529507.6.peg.1174 or fig|529507.6.peg.1805 or fig|529507.6.peg.1174

19. aminopeptidase (rxn12642_c0), EC 3.4.13.18
   H2O + Ala-His <-> L-Alanine + L-Histidine  (cytosol_0)
   Genes: (fig|529507.6.peg.2233 or fig|529507.6.peg.961) or fig|529507.6.peg.3392 or fig|529507.6.peg.749 or fig|529507.6.peg.1174 or fig|529507.6.peg.1805 or fig|529507.6.peg.1174

20. methionyl aminopeptidase (rxn12636_c0)
   H2O + H+ + met-L-ala-L <-> L-Alanine + L-Methionine  (cytosol_0)
   Genes: (fig|529507.6.peg.2233 or fig|529507.6.peg.961) or fig|529507.6.peg.3392 or fig|529507.6.peg.749 or fig|529507.6.peg.1174 or fig|529507.6.peg.1805 or fig|529507.6.peg.1174

21. aminopeptidase (rxn12635_c0), EC 3.4.13.18
   H2O + Gly-Met <-> Glycine + L-Methionine  (cytosol_0)
   Genes: (fig|529507.6.peg.2233 or fig|529507.6.peg.961) or fig|529507.6.peg.3392 or fig|529507.6.peg.749 or fig|529507.6.peg.1174 or fig|529507.6.peg.1805 or fig|529507.6.peg.1174

22. Gly-Leu aminopeptidase (rxn12845_c0), EC 3.4.11.2
   H2O + Gly-Leu <-> Glycine + L-Leucine  (cytosol_0)
   Genes: (fig|529507.6.peg.961 or fig|529507.6.peg.2233) or fig|529507.6.peg.3392 or fig|529507.6.peg.749 or fig|529507.6.peg.1174 or fig|529507.6.peg.1805 or fig|529507.6.peg.1174

23. Glycodeoxycholate amidohydrolase (rxn03094_c0), EC 3.5.1.24
   H2O + Glycodeoxycholate <-> Glycine + Deoxycholate  (cytosol_0)
   Genes: fig|529507.6.peg.2253 or fig|529507.6.peg.1550 or fig|529507.6.peg.3289

24. methionyl aminopeptidase (rxn12645_c0)
   H2O + gly-asn-L <-> Glycine + L-Asparagine  (cytosol_0)
   Genes: (fig|529507.6.peg.2233 or fig|529507.6.peg.961) or fig|529507.6.peg.3392 or fig|529507.6.peg.749 or fig|529507.6.peg.1174 or fig|529507.6.peg.1805 or fig|529507.6.peg.1174

25. L-Aspartate:ammonia ligase (ADP-forming) (rxn00339_c0), EC 6.3.1.4
   ATP + NH3 + L-Aspartate <-> ADP + Phosphate + H+ + L-Asparagine  (cytosol_0)
   Genes: fig|529507.6.peg.179

26. Taurodeoxycholate amidohydrolase (rxn03095_c0), EC 3.5.1.24
   H2O + Taurodeoxycholate <-> Taurine + Deoxycholate  (cytosol_0)
   Genes: fig|529507.6.peg.1550 or fig|529507.6.peg.3289 or fig|529507.6.peg.2253

27. L-Histidinol:NAD+ oxidoreductase (rxn00859_c0), EC 1.1.1.23
   H2O + 2 NAD + L-Histidinol <-> 2 NADH + 3 H+ + L-Histidine  (cytosol_0)
   Genes: fig|529507.6.peg.647

28. O-Succinyl-L-homoserine succinate-lyase (adding cysteine) (rxn01816_c0), EC 2.5.1.48
   Succinate + H+ + Cystathionine <-> L-Cysteine + O-Succinyl-L-homoserine  (cytosol_0)
   Genes: fig|529507.6.peg.3150

29. O-Acylcarnitine acylhydrolase (rxn06062_c0), EC 3.1.1.28
   H2O + O-Acylcarnitine <-> Carboxylic acid + H+ + Carnitine  (cytosol_0)
   Genes: fig|529507.6.peg.585

30. Acyl-CoA hydrolase (rxn05824_c0), EC 3.1.2.18, 3.1.2.19, 3.1.2.20
   H2O + Acyl-CoA <-> CoA + Carboxylic acid + 2 H+  (cytosol_0)
   Genes: fig|529507.6.peg.1641

31. rxn07056 (rxn07056_c0), EC 3.5.1.1, 3.5.1.12, 3.5.1.19
   H2O + Amide <-> NH3 + Carboxylic acid  (cytosol_0)
   Genes: fig|529507.6.peg.2066

32. FACOAL160(ISO) (rxn05250_c0), EC 6.2.1.3
   ATP + CoA + fa6 -> PPi + AMP + fa6coa  (cytosol_0)
   Genes: fig|529507.6.peg.2031 or fig|529507.6.peg.1120

33. isohexadecanoyl-glycerol-3-phosphate O-acyltransferase (rxn10210_c0), EC 2.3.1.15
   Glycerol-3-phosphate + fa6coa -> CoA + 1-isohexadecanoyl-sn-glycerol 3-phosphate  (cytosol_0)
   Genes: fig|529507.6.peg.2680

34. 14-methyl-pentadecanoyl-ACP:[acyl-carrier-protein] transferase (rxn05456_c0), EC 2.3.1.0
   CoA + 2 H+ + 14-methyl-pentadecanoyl-ACP <-> fa6coa + ACP  (cytosol_0)
   Genes: fig|529507.6.peg.837

35. Acyl carrier protein acetyltransferase (rxn05457_c0)
   CoA + Myristoyl-ACP <-> Myristoyl-CoA + ACP  (cytosol_0)
   Genes: fig|529507.6.peg.837

36. myristoyl-glycerol-3-phosphate O-acyltransferase (rxn10203_c0), EC 2.3.1.15
   Glycerol-3-phosphate + Myristoyl-CoA -> CoA + 1-tetradecanoyl-sn-glycerol 3-phosphate  (cytosol_0)
   Genes: fig|529507.6.peg.2680

37. Lysophospholipase L1 (2-acylglycerophosphotidate, n-C14:0) (periplasm) (rxn08797_c0), EC 3.1.1.5
   H2O + 1-tetradecanoyl-sn-glycerol 3-phosphate <-> H+ + Glycerol-3-phosphate + Myristic acid  (cytosol_0)
   Genes: fig|529507.6.peg.3273

38. isopentadecanoyl-CDPdiacylglycerol:sn-glycerol-3-phosphate 3-phosphatidyltransferase (rxn10262_c0), EC 2.7.8.5
   Glycerol-3-phosphate + CDP-1,2-diisopentadecanoylglycerol <-> CMP + Diisopentadecanoylphosphatidylglycerophosphate  (cytosol_0)
   Genes: fig|529507.6.peg.1468

39. anteisopentadecanoyl-glycerol-3-phosphate O-acyltransferase (rxn10209_c0), EC 2.3.1.15
   Glycerol-3-phosphate + fa4coa -> CoA + 1-anteisopentadecanoyl-sn-glycerol 3-phosphate  (cytosol_0)
   Genes: fig|529507.6.peg.2680

40. isoheptadecanoyl-glycerol-3-phosphate O-acyltransferase (rxn10205_c0), EC 2.3.1.15
   Glycerol-3-phosphate + fa11coa -> CoA + 1-isoheptadecanoyl-sn-glycerol 3-phosphate  (cytosol_0)
   Genes: fig|529507.6.peg.2680

41. isoheptadecanoyl-1-acylglycerol-3-phosphate O-acyltransferase (rxn10214_c0), EC 2.3.1.51
   fa11coa + 1-isoheptadecanoyl-sn-glycerol 3-phosphate -> 1,2-diisoheptadecanoyl-sn-glycerol 3-phosphate + H+ + CoA  (cytosol_0)
   Genes: unknown gene

42. isoheptadecanoyl-Diacylglycerol kinase (rxn10253_c0), EC 2.7.1.107
   ATP + 1,2-Diisoheptadecanoyl-sn-glycerol <-> ADP + 1,2-diisoheptadecanoyl-sn-glycerol 3-phosphate  (cytosol_0)
   Genes: fig|529507.6.peg.2679

43. isoheptadecanoyl-phosphatidate cytidylyltransferase (rxn10220_c0), EC 2.7.7.41
   CTP + 1,2-diisoheptadecanoyl-sn-glycerol 3-phosphate <-> PPi + H+ + CDP-1,2-diisoheptadecanoylglycerol  (cytosol_0)
   Genes: fig|529507.6.peg.2226 or fig|529507.6.peg.2141

44. isoheptadecanoyl-CDPdiacylglycerol-serine O-phosphatidyltransferase (rxn10226_c0), EC 2.7.8.8
   L-Serine + CDP-1,2-diisoheptadecanoylglycerol -> CMP + 2 H+ + Diisoheptadecanoylphosphatidylserine  (cytosol_0)
   Genes: fig|529507.6.peg.384

45. isoheptadecanoyl-phosphatidylserine decarboxylase (rxn10232_c0), EC 4.1.1.65
   2 H+ + Diisoheptadecanoylphosphatidylserine <-> CO2 + Diisoheptadecanoylphosphatidylethanolamine  (cytosol_0)
   Genes: fig|529507.6.peg.3281

46. isoheptadecanoyl-CDPdiacylglycerol:sn-glycerol-3-phosphate 3-phosphatidyltransferase (rxn10259_c0), EC 2.7.8.5
   Glycerol-3-phosphate + CDP-1,2-diisoheptadecanoylglycerol <-> CMP + Diisoheptadecanoylphosphatidylglycerophosphate  (cytosol_0)
   Genes: fig|529507.6.peg.1468

47. isoheptadecanoyl-Phosphatidylglycerophosphate phosphohydrolase (rxn10265_c0), EC 3.1.3.27
   Diisoheptadecanoylphosphatidylglycerophosphate + H2O -> Phosphate + H+ + Diisoheptadecanoylphosphatidylglycerol  (cytosol_0)
   Genes: unknown gene

48. isoheptadecanoyl-cardiolipin synthase (rxn10337_c0)
   2 Diisoheptadecanoylphosphatidylglycerol -> Isoheptadecanoylcardiolipin (B. subtilis) + Glycerol  (cytosol_0)
   Genes: unknown gene

49. Glycerol-2-phosphate phosphohydrolase (rxn00766_c0), EC 3.1.3.19
   H2O + Glycerol 2-phosphate <-> Phosphate + H+ + Glycerol  (cytosol_0)
   Genes: fig|529507.6.peg.987

50. Glycerophosphodiester phosphodiesterase (Glycerophosphoglycerol) (rxn08669_c0), EC 3.1.4.46
   H2O + Glycerophosphoglycerol <-> H+ + Glycerol-3-phosphate + Glycerol  (cytosol_0)
   Genes: fig|529507.6.peg.344 or fig|529507.6.peg.3537

51. Lysophospholipase L2 (2-acylglycerophosphotidate, n-C12:0) (rxn08817_c0), EC 3.1.1.5
   H2O + 2-dodecanoyl-sn-glycerol 3-phosphate <-> 2 H+ + Glycerol-3-phosphate + ddca  (cytosol_0)
   Genes: fig|529507.6.peg.3273

52. Lysophospholipase L1 (2-acylglycerophosphotidate, n-C12:0) (periplasm) (rxn08796_c0), EC 3.1.1.5
   H2O + 1-dodecanoyl-sn-glycerol 3-phosphate <-> H+ + Glycerol-3-phosphate + ddca  (cytosol_0)
   Genes: fig|529507.6.peg.3273

53. Lysophospholipase L2 (2-acylglycerophosphotidate, n-C18:1) (rxn08823_c0), EC 3.1.1.5
   H2O + 2-octadec-11-enoyl-sn-glycerol 3-phosphate <-> 2 H+ + Glycerol-3-phosphate + octadecenoate  (cytosol_0)
   Genes: fig|529507.6.peg.3273

54. Lysophospholipase L1 (2-acylglycerophosphotidate, n-C18:1) (periplasm) (rxn08802_c0), EC 3.1.1.5
   H2O + 1-octadec-11-enoyl-sn-glycerol 3-phosphate <-> 2 H+ + Glycerol-3-phosphate + octadecenoate  (cytosol_0)
   Genes: fig|529507.6.peg.3273

55. anteisopentadecanoyl-CDPdiacylglycerol:sn-glycerol-3-phosphate 3-phosphatidyltransferase (rxn10263_c0), EC 2.7.8.5
   Glycerol-3-phosphate + CDP-1,2-dianteisopentadecanoylglycerol <-> CMP + Dianteisopentadecanoylphosphatidylglycerophosphate  (cytosol_0)
   Genes: fig|529507.6.peg.1468

56. Lysophospholipase L1 (2-acylglycerophosphotidate, n-C16:0) (periplasm) (rxn08799_c0), EC 3.1.1.5
   H2O + 1-hexadecanoyl-sn-glycerol 3-phosphate <-> 2 H+ + Glycerol-3-phosphate + Palmitate  (cytosol_0)
   Genes: fig|529507.6.peg.3273

57. glycerol-3-phosphate acyltransferase (C18:0) (rxn08551_c0), EC 2.3.1.15
   H+ + Glycerol-3-phosphate + Octadecanoyl-ACP -> ACP + 1-octadecanoyl-sn-glycerol 3-phosphate  (cytosol_0)
   Genes: fig|529507.6.peg.2680

58. stearyl-ACP:[acyl-carrier-protein] transferase (rxn05459_c0), EC 2.3.1.3
   CoA + H+ + Octodecanoyl-ACP <-> strcoa + ACP  (cytosol_0)
   Genes: fig|529507.6.peg.837

59. 13-methyl-tetra-decanoyl-ACP:[acyl-carrier-protein] transferase (rxn05453_c0), EC 2.3.1.0
   CoA + 2 H+ + 13-methyl-tetra-decanoyl-ACP <-> fa3coa + ACP  (cytosol_0)
   Genes: fig|529507.6.peg.837

60. isopentadecanoyl-glycerol-3-phosphate O-acyltransferase (rxn10208_c0), EC 2.3.1.15
   Glycerol-3-phosphate + fa3coa -> CoA + 1-isopentadecanoyl-sn-glycerol 3-phosphate  (cytosol_0)
   Genes: fig|529507.6.peg.2680

61. 2-methylbutanoyl-CoA:[acyl-carrier-protein] transferase (rxn05358_c0), EC 2.3.1.0
   2-Methylbutyryl-CoA + ACP <-> CoA + H+ + 2-methylbutyryl-ACP  (cytosol_0)
   Genes: fig|529507.6.peg.837

62. 4-methyl-3-oxo-hexanoyl-ACP:malonyl-[acyl-carrier-protein] C-acyltransferase (decarboxylating) (rxn05359_c0), EC 2.3.1.0
   Malonyl-acyl-carrierprotein- + 2-methylbutyryl-ACP -> CO2 + ACP + 4-methyl-3-oxo-hexanoyl-ACP  (cytosol_0)
   Genes: (fig|529507.6.peg.2839 or fig|529507.6.peg.840) and fig|529507.6.peg.836

63. 2-methylpropionyl-CoA:[acyl-carrier-protein] transferase (rxn05408_c0), EC 2.3.1.0
   Isobutyryl-CoA + ACP <-> CoA + H+ + isobutyryl-ACP  (cytosol_0)
   Genes: fig|529507.6.peg.837

64. 2-methylpropionyl-ACP:malonyl-[acyl-carrier-protein] C-acyltransferase (decarboxylating) (rxn05409_c0), EC 2.3.1.0
   Malonyl-acyl-carrierprotein- + isobutyryl-ACP -> CO2 + ACP + 4-methyl-3-oxo-pentanoyl-ACP  (cytosol_0)
   Genes: fig|529507.6.peg.836 and (fig|529507.6.peg.840 or fig|529507.6.peg.2839)

65. 14-methyl-hexa-decanoyl-ACP:[acyl-carrier-protein] transferase (rxn05452_c0), EC 2.3.1.0
   CoA + 2 H+ + 14-methyl-hexa-decanoyl-ACP <-> fa12coa + ACP  (cytosol_0)
   Genes: fig|529507.6.peg.837

66. anteisoheptadecanoyl-glycerol-3-phosphate O-acyltransferase (rxn10206_c0), EC 2.3.1.15
   Glycerol-3-phosphate + fa12coa -> CoA + 1-anteisoheptadecanoyl-sn-glycerol 3-phosphate  (cytosol_0)
   Genes: fig|529507.6.peg.2680

67. anteisoheptadecanoyl-1-acylglycerol-3-phosphate O-acyltransferase (rxn10215_c0), EC 2.3.1.51
   1-anteisoheptadecanoyl-sn-glycerol 3-phosphate + fa12coa -> H+ + CoA + 1,2-dianteisoheptadecanoyl-sn-glycerol 3-phosphate  (cytosol_0)
   Genes: unknown gene

68. anteisoheptadecanoyl-Diacylglycerol kinase (rxn10254_c0), EC 2.7.1.107
   ATP + 1,2-Dianteisoheptadecanoyl-sn-glycerol <-> ADP + 1,2-dianteisoheptadecanoyl-sn-glycerol 3-phosphate  (cytosol_0)
   Genes: fig|529507.6.peg.2679

69. anteisoheptadecanoyl-phosphatidate cytidylyltransferase (rxn10221_c0), EC 2.7.7.41
   CTP + 1,2-dianteisoheptadecanoyl-sn-glycerol 3-phosphate <-> PPi + H+ + CDP-1,2-dianteisoheptadecanoylglycerol  (cytosol_0)
   Genes: fig|529507.6.peg.2141 or fig|529507.6.peg.2226

70. anteisoheptadecanoyl-CDPdiacylglycerol-serine O-phosphatidyltransferase (rxn10227_c0), EC 2.7.8.8
   L-Serine + CDP-1,2-dianteisoheptadecanoylglycerol -> CMP + 2 H+ + Dianteisoheptadecanoylphosphatidylserine  (cytosol_0)
   Genes: fig|529507.6.peg.384

71. anteisoheptadecanoyl-phosphatidylserine decarboxylase (rxn10233_c0), EC 4.1.1.65
   2 H+ + Dianteisoheptadecanoylphosphatidylserine <-> CO2 + Dianteisoheptadecanoylphosphatidylethanolamine  (cytosol_0)
   Genes: fig|529507.6.peg.3281

72. anteisoheptadecanoyl-CDPdiacylglycerol:sn-glycerol-3-phosphate 3-phosphatidyltransferase (rxn10260_c0), EC 2.7.8.5
   Glycerol-3-phosphate + CDP-1,2-dianteisoheptadecanoylglycerol <-> CMP + Dianteisoheptadecanoylphosphatidylglycerophosphate  (cytosol_0)
   Genes: fig|529507.6.peg.1468

73. anteisoheptadecanoyl-Phosphatidylglycerophosphate phosphohydrolase (rxn10266_c0), EC 3.1.3.27
   Dianteisoheptadecanoylphosphatidylglycerophosphate + H2O -> Phosphate + Dianteisoheptadecanoylphosphatidylglycerol + H+  (cytosol_0)
   Genes: unknown gene

74. anteisoheptadecanoyl-cardiolipin synthase (rxn10338_c0)
   2 Dianteisoheptadecanoylphosphatidylglycerol -> Glycerol + Anteisoheptadecanoylcardiolipin (B. subtilis)  (cytosol_0)
   Genes: unknown gene

75. 12-methyl-tetra-decanoyl-ACP:[acyl-carrier-protein] transferase (rxn05451_c0), EC 2.3.1.0
   CoA + 2 H+ + 12-methyl-tetra-decanoyl-ACP <-> fa4coa + ACP  (cytosol_0)
   Genes: fig|529507.6.peg.837

76. 12-methyl-tridecanoyl-ACP:[acyl-carrier-protein] transferase (rxn05455_c0), EC 2.3.1.0
   CoA + 2 H+ + 12-methyl-tridecanoyl-ACP <-> fa1coa + ACP  (cytosol_0)
   Genes: fig|529507.6.peg.837

77. isotetradecanoyl-glycerol-3-phosphate O-acyltransferase (rxn10207_c0), EC 2.3.1.15
   Glycerol-3-phosphate + fa1coa -> CoA + 1-isotetradecanoyl-sn-glycerol 3-phosphate  (cytosol_0)
   Genes: fig|529507.6.peg.2680

78. 15-methyl-hexa-decanoyl-ACP:[acyl-carrier-protein] transferase (rxn05454_c0), EC 2.3.1.0
   CoA + 2 H+ + 15-methyl-hexa-decanoyl-ACP <-> fa11coa + ACP  (cytosol_0)
   Genes: fig|529507.6.peg.837

79. 3-methylbutanoyl-CoA:[acyl-carrier-protein] transferase (rxn05383_c0), EC 2.3.1.0
   Isovaleryl-CoA + ACP <-> CoA + H+ + isovaleryl-ACP  (cytosol_0)
   Genes: fig|529507.6.peg.837

80. 3-methylbutanoyl-ACP:malonyl-[acyl-carrier-protein] C-acyltransferase (decarboxylating) (rxn05384_c0), EC 2.3.1.0
   Malonyl-acyl-carrierprotein- + isovaleryl-ACP -> CO2 + ACP + 5-methyl-3-oxo-hexanoyl-ACP  (cytosol_0)
   Genes: fig|529507.6.peg.836 and (fig|529507.6.peg.840 or fig|529507.6.peg.2839)

81. fatty-acyl-ACP synthase (n-C14:0ACP), mitochondrial (rxn09436_c0)
   2 NADP + ACP + H2O + Myristoyl-ACP + CO2 -> 2 NADPH + Malonyl-acyl-carrierprotein- + 2 H+ + Dodecanoyl-ACP  (cytosol_0)
   Genes: unknown gene

82. glycerol-3-phosphate acyltransferase (C12:0) (rxn08546_c0), EC 2.3.1.15
   Glycerol-3-phosphate + Dodecanoyl-ACP -> ACP + 1-dodecanoyl-sn-glycerol 3-phosphate  (cytosol_0)
   Genes: fig|529507.6.peg.2680

83. 7-methyl-octanoyl-ACP:malonyl-[acyl-carrier-protein] C-acyltransferase (decarboxylating) (rxn05392_c0), EC 2.3.1.0
   Malonyl-acyl-carrierprotein- + 7-methyl-octanoyl-ACP -> CO2 + ACP + 9-methyl-3-oxo-decanoyl-ACP  (cytosol_0)
   Genes: (fig|529507.6.peg.2839 or fig|529507.6.peg.840) and fig|529507.6.peg.836

84. 9-methyl-3-oxo-decanoyl-ACP:NADP+ oxidoreductase (rxn05393_c0), EC 1.1.1.0
   H+ + 9-methyl-3-oxo-decanoyl-ACP + NADPH -> 9-methyl-3-hydroxy-decanoyl-ACP + NADP  (cytosol_0)
   Genes: unknown gene

85. 9-methyl-3-hydroxy-decanoyl-ACP hydro-lyase (rxn05394_c0), EC 4.2.1.0
   9-methyl-3-hydroxy-decanoyl-ACP -> 9-methyl-trans-dec-2-enoyl-ACP + H2O  (cytosol_0)
   Genes: unknown gene

86. 9-methyl-trans-dec-2-enoyl-ACP:NAD+ oxidoreductase (A-specific) (rxn05441_c0), EC 1.3.1.0
   NADH + H+ + 9-methyl-trans-dec-2-enoyl-ACP -> NAD + 9-methyl-decanoyl-ACP  (cytosol_0)
   Genes: fig|529507.6.peg.1332

87. 9-methyl-decanoyl-ACP:malonyl-[acyl-carrier-protein] C-acyltransferase (decarboxylating) (rxn05396_c0), EC 2.3.1.0
   Malonyl-acyl-carrierprotein- + 9-methyl-decanoyl-ACP -> CO2 + ACP + 11-methyl-3-oxo-dodecanoyl-ACP  (cytosol_0)
   Genes: (fig|529507.6.peg.2839 or fig|529507.6.peg.840) and fig|529507.6.peg.836

88. 11-methyl-3-oxo-dodecanoyl-ACP:NADP+ oxidoreductase (rxn05397_c0), EC 1.1.1.0
   11-methyl-3-oxo-dodecanoyl-ACP + H+ + NADPH -> 11-methyl-3-hydroxy-dodecanoyl-ACP + NADP  (cytosol_0)
   Genes: unknown gene

89. 11-methyl-3-hydroxy-dodecanoyl-ACP hydro-lyase (rxn05398_c0), EC 4.2.1.0
   11-methyl-3-hydroxy-dodecanoyl-ACP -> 11-methyl-trans-dodec-2-enoyl-ACP + H2O  (cytosol_0)
   Genes: unknown gene

90. 11-methyl-trans-dodec-2-enoyl-ACP:NAD+ oxidoreductase (A-specific) (rxn05442_c0), EC 1.3.1.0
   NADH + H+ + 11-methyl-trans-dodec-2-enoyl-ACP -> NAD + 11-methyl-dodecanoyl-ACP  (cytosol_0)
   Genes: fig|529507.6.peg.1332

91. 11-methyl-dodecanoyl-ACP:malonyl-[acyl-carrier-protein] C-acyltransferase (decarboxylating) (rxn05400_c0), EC 2.3.1.0
   Malonyl-acyl-carrierprotein- + 11-methyl-dodecanoyl-ACP -> CO2 + ACP + 13-methyl-3-oxo-tetra-decanoyl-ACP  (cytosol_0)
   Genes: (fig|529507.6.peg.840 or fig|529507.6.peg.2839) and fig|529507.6.peg.836

92. 13-methyl-3-oxo-tetra-decanoyl-ACP:NADP+ oxidoreductase (rxn05401_c0), EC 1.1.1.0
   13-methyl-3-oxo-tetra-decanoyl-ACP + H+ + NADPH -> 13-methyl-3-hydroxy-tetra-decanoyl-ACP + NADP  (cytosol_0)
   Genes: unknown gene

93. 13-methyl-3-hydroxy-tetra-decanoyl-ACP hydro-lyase (rxn05402_c0), EC 4.2.1.0
   13-methyl-3-hydroxy-tetra-decanoyl-ACP -> 13-methyl-trans-tetra-dec-2-enoyl-ACP + H2O  (cytosol_0)
   Genes: unknown gene

94. 13-methyl-trans-tetra-dec-2-enoyl-ACP:NAD+ oxidoreductase (A-specific) (rxn05443_c0), EC 1.3.1.0
   NADH + H+ + 13-methyl-trans-tetra-dec-2-enoyl-ACP -> NAD + 13-methyl-tetra-decanoyl-ACP  (cytosol_0)
   Genes: fig|529507.6.peg.1332

95. 13-methyl-tetra-decanoyl-ACP:malonyl-[acyl-carrier-protein] C-acyltransferase (decarboxylating) (rxn05404_c0), EC 2.3.1.0
   Malonyl-acyl-carrierprotein- + 13-methyl-tetra-decanoyl-ACP -> CO2 + ACP + 15-methyl-3-oxo-hexa-decanoyl-ACP  (cytosol_0)
   Genes: fig|529507.6.peg.836 and (fig|529507.6.peg.840 or fig|529507.6.peg.2839)

96. 15-methyl-3-oxo-hexa-decanoyl-ACP:NADP+ oxidoreductase (rxn05405_c0), EC 1.1.1.0
   NADPH + H+ + 15-methyl-3-oxo-hexa-decanoyl-ACP -> NADP + 15-methyl-3-hydroxy-hexa-decanoyl-ACP  (cytosol_0)
   Genes: unknown gene

97. 15-methyl-3-hydroxy-hexa-decanoyl-ACP hydro-lyase (rxn05406_c0), EC 4.2.1.0
   15-methyl-3-hydroxy-hexa-decanoyl-ACP -> 15-methyl-trans-hexa-dec-2-enoyl-ACP + H2O  (cytosol_0)
   Genes: unknown gene

98. 15-methyl-trans-hexa-dec-2-enoyl-ACP:NAD+ oxidoreductase (A-specific) (rxn05444_c0), EC 1.3.1.0
   NADH + H+ + 15-methyl-trans-hexa-dec-2-enoyl-ACP -> NAD + 15-methyl-hexa-decanoyl-ACP  (cytosol_0)
   Genes: fig|529507.6.peg.1332

99. 6-methyl-octanoyl-ACP:malonyl-[acyl-carrier-protein] C-acyltransferase (decarboxylating) (rxn05367_c0), EC 2.3.1.0
   Malonyl-acyl-carrierprotein- + 6-methyl-octanoyl-ACP -> CO2 + ACP + 8-methyl-3-oxo-decanoyl-ACP  (cytosol_0)
   Genes: (fig|529507.6.peg.2839 or fig|529507.6.peg.840) and fig|529507.6.peg.836

100. 8-methyl-3-oxo-decanoyl-ACP:NADP+ oxidoreductase (rxn05368_c0), EC 1.1.1.0
   NADPH + H+ + 8-methyl-3-oxo-decanoyl-ACP -> 8-methyl-3-hydroxy-decanoyl-ACP + NADP  (cytosol_0)
   Genes: unknown gene

101. 8-methyl-3-hydroxy-decanoyl-ACP hydro-lyase (rxn05369_c0), EC 4.2.1.0
   8-methyl-3-hydroxy-decanoyl-ACP -> H2O + 8-methyl-trans-dec-2-enoyl-ACP  (cytosol_0)
   Genes: unknown gene

102. 8-methyl-trans-dec-2-enoyl-ACP:NAD+ oxidoreductase (A-specific) (rxn05435_c0), EC 1.3.1.0
   NADH + H+ + 8-methyl-trans-dec-2-enoyl-ACP -> NAD + 8-methyl-decanoyl-ACP  (cytosol_0)
   Genes: fig|529507.6.peg.1332

103. 8-methyl-decanoyl-ACP:malonyl-[acyl-carrier-protein] C-acyltransferase (decarboxylating) (rxn05371_c0), EC 2.3.1.0
   Malonyl-acyl-carrierprotein- + 8-methyl-decanoyl-ACP -> CO2 + ACP + 10-methyl-3-oxo-dodecanoyl-ACP  (cytosol_0)
   Genes: fig|529507.6.peg.836 and (fig|529507.6.peg.840 or fig|529507.6.peg.2839)

104. 10-methyl-3-oxo-dodecanoyl-ACP:NADP+ oxidoreductase (rxn05372_c0), EC 1.1.1.0
   NADPH + 10-methyl-3-oxo-dodecanoyl-ACP + H+ -> NADP + 10-methyl-3-hydroxy-dodecanoyl-ACP  (cytosol_0)
   Genes: unknown gene

105. 10-methyl-3-hydroxy-dodecanoyl-ACP hydro-lyase (rxn05373_c0), EC 4.2.1.0
   10-methyl-3-hydroxy-dodecanoyl-ACP -> 10-methyl-trans-dodec-2-enoyl-ACP + H2O  (cytosol_0)
   Genes: unknown gene

106. 10-methyl-trans-dodec-2-enoyl-ACP:NAD+ oxidoreductase (A-specific) (rxn05436_c0), EC 1.3.1.0
   NADH + H+ + 10-methyl-trans-dodec-2-enoyl-ACP -> NAD + 10-methyl-dodecanoyl-ACP  (cytosol_0)
   Genes: fig|529507.6.peg.1332

107. 10-methyl-dodecanoyl-ACP:malonyl-[acyl-carrier-protein] C-acyltransferase (decarboxylating) (rxn05375_c0), EC 2.3.1.0
   Malonyl-acyl-carrierprotein- + 10-methyl-dodecanoyl-ACP -> CO2 + ACP + 12-methyl-3-oxo-tetra-decanoyl-ACP  (cytosol_0)
   Genes: (fig|529507.6.peg.2839 or fig|529507.6.peg.840) and fig|529507.6.peg.836

108. 12-methyl-3-oxo-tetra-decanoyl-ACP:NADP+ oxidoreductase (rxn05376_c0), EC 1.1.1.0
   H+ + NADPH + 12-methyl-3-oxo-tetra-decanoyl-ACP -> NADP + 12-methyl-3-hydroxy-tetra-decanoyl-ACP  (cytosol_0)
   Genes: unknown gene

109. 12-methyl-3-hydroxy-tetra-decanoyl-ACP hydro-lyase (rxn05377_c0), EC 4.2.1.0
   12-methyl-3-hydroxy-tetra-decanoyl-ACP -> H2O + 12-methyl-trans-tetra-dec-2-enoyl-ACP  (cytosol_0)
   Genes: unknown gene

110. 12-methyl-trans-tetra-dec-2-enoyl-ACP:NAD+ oxidoreductase (A-specific) (rxn05437_c0), EC 1.3.1.0
   NADH + H+ + 12-methyl-trans-tetra-dec-2-enoyl-ACP -> NAD + 12-methyl-tetra-decanoyl-ACP  (cytosol_0)
   Genes: fig|529507.6.peg.1332

111. 12-methyl-tetra-decanoyl-ACP:malonyl-[acyl-carrier-protein] C-acyltransferase (decarboxylating) (rxn05379_c0), EC 2.3.1.0
   Malonyl-acyl-carrierprotein- + 12-methyl-tetra-decanoyl-ACP -> CO2 + ACP + 14-methyl-3-oxo-hexa-decanoyl-ACP  (cytosol_0)
   Genes: fig|529507.6.peg.836 and (fig|529507.6.peg.840 or fig|529507.6.peg.2839)

112. 14-methyl-3-oxo-hexa-decanoyl-ACP:NADP+ oxidoreductase (rxn05380_c0), EC 1.1.1.0
   NADPH + 14-methyl-3-oxo-hexa-decanoyl-ACP + H+ -> NADP + 14-methyl-3-hydroxy-hexa-decanoyl-ACP  (cytosol_0)
   Genes: unknown gene

113. 14-methyl-3-hydroxy-hexa-decanoyl-ACP hydro-lyase (rxn05381_c0), EC 4.2.1.0
   14-methyl-3-hydroxy-hexa-decanoyl-ACP -> 14-methyl-trans-hexa-dec-2-enoyl-ACP + H2O  (cytosol_0)
   Genes: unknown gene

114. 14-methyl-trans-hexa-dec-2-enoyl-ACP:NAD+ oxidoreductase (A-specific) (rxn05438_c0), EC 1.3.1.0
   NADH + H+ + 14-methyl-trans-hexa-dec-2-enoyl-ACP -> NAD + 14-methyl-hexa-decanoyl-ACP  (cytosol_0)
   Genes: fig|529507.6.peg.1332